Transport in Fructobacillus pseudoficulneus DSM 15468
Subsystem of EMBL GEMs Fructobacillus pseudoficulneus DSM 15468, a genome-scale metabolic model of Fructobacillus pseudoficulneus DSM 15468. It holds 58 reactions and 59 genes.
The model file names no subsystems; reactions are grouped by the subsystem or pathway that their identifiers have in BiGG, VMH, KEGG or MetaCyc, so a group may be only a fragment of its pathway.

reaction | equation | compartment | EC | gene rule | PMID
ABTt_1: L arabinitol transport via passive diffusion | L Arabinitol [extracellular space] ⇌ L Arabinitol [cytosol] | several | - | - | -
ARBt2r: L-arabinose transport via proton symport | L-Arabinose [extracellular space] + H+ [extracellular space] ⇌ L-Arabinose [cytosol] + H+ [cytosol] | several | - | WP_059376810.1 | -
ASNt2r: L asparagine reversible transport via proton symport | L-Asparagine [extracellular space] + H+ [extracellular space] ⇌ L-Asparagine [cytosol] + H+ [cytosol] | several | - | - | -
BTDt_RR: R R  butanediol transport | R R 2 3 Butanediol [cytosol] ⇌ R R 2 3 Butanediol [extracellular space] | several | - | - | -
BUTSabc: Butanesulfonate transport via ABC system | ATP [cytosol] + H2O [cytosol] + Butanesulfonate [extracellular space] → ADP [cytosol] + H+ [cytosol] + Phosphate [cytosol] + Butanesulfonate [cytosol] | several | - | - | -
CA2abc1: Calcium efflux  via ABC system | ATP [cytosol] + Calcium [cytosol] + H2O [cytosol] → ADP [cytosol] + H+ [cytosol] + Phosphate [cytosol] + Calcium [extracellular space] | several | 3.6.3, 3.6.3.8 | WP_082138833.1 | -
Cut1: Copper export via ATPase | ATP [cytosol] + Cu2+ [cytosol] + H2O [cytosol] → ADP [cytosol] + H+ [cytosol] + Phosphate [cytosol] + Cu2+ [extracellular space] | several | 3.6.3.4 | WP_059379150.1 or WP_082138849.1 | -
DALAt2r: D-alanine transport via proton symport | D-Alanine [extracellular space] + H+ [extracellular space] ⇌ D-Alanine [cytosol] + H+ [cytosol] | several | - | WP_059376282.1 or WP_059377268.1 or WP_059378067.1 | -
DDCAt2pp: Dodecanoate transport via proton symport | Dodecanoate (n-C12:0) [periplasm] + H+ [periplasm] → Dodecanoate (n-C12:0) [cytosol] + H+ [cytosol] | several | - | - | -
DEXTRINt2: Dextrin transport in via proton symport | H+ [extracellular space] + Dextrin [extracellular space] → H+ [cytosol] + Dextrin [cytosol] | several | - | - | -
DIPEPabc15: Dipeptide transport via ABC system  cgly | ATP [cytosol] + H2O [cytosol] + Cys-Gly [extracellular space] → ADP [cytosol] + Cys-Gly [cytosol] + H+ [cytosol] + Phosphate [cytosol] | several | - | WP_059378301.1 and WP_059378660.1 and WP_059378666.1 and WP_059378670.1 | -
DSERt2: D-serine transport via proton symport | H+ [extracellular space] + D-Serine [extracellular space] ⇌ H+ [cytosol] + D-Serine [cytosol] | several | - | WP_059376282.1 or WP_059377268.1 or WP_059378067.1 | -
FE2abc: Iron (II) transport via ABC system | ATP [cytosol] + H2O [cytosol] + Fe2+ [extracellular space] → ADP [cytosol] + Fe2+ [cytosol] + H+ [cytosol] + Phosphate [cytosol] | several | - | WP_059375143.1 or WP_059376640.1 | -
FOLt: Folate transport via proton simport | H+ [extracellular space] + Folate [extracellular space] ⇌ H+ [cytosol] + Folate [cytosol] | several | - | - | -
GLCNt2ir: D gluconate transport via proton symport | H+ [extracellular space] + D Gluconate [extracellular space] → H+ [cytosol] + D Gluconate [cytosol] | several | - | WP_059376197.1 | -
GLCNt2r: D-gluconate transport via proton symport, reversible | D-Gluconate [extracellular space] + H+ [extracellular space] ⇌ D-Gluconate [cytosol] + H+ [cytosol] | several | - | WP_059376197.1 | -
GLNabc: L-glutamine transport via ABC system | ATP [cytosol] + H2O [cytosol] + L-Glutamine [extracellular space] → ADP [cytosol] + L-Glutamine [cytosol] + H+ [cytosol] + Phosphate [cytosol] | several | 3.6.3.21 | (WP_059378331.1 and WP_059378332.1 and WP_059378334.1) or (WP_059378286.1 and WP_059378288.1 and WP_059378290.1 and WP_059378292.1) | -
GLUabc: L-glutamate transport via ABC system | ATP [cytosol] + H2O [cytosol] + L-Glutamate [extracellular space] → ADP [cytosol] + L-Glutamate [cytosol] + H+ [cytosol] + Phosphate [cytosol] | several | 3.6.3.21 | WP_059375638.1 and WP_059378139.1 | -
GLYBabc: Glycine betaine transport via ABC system | ATP [cytosol] + H2O [cytosol] + Glycine betaine [extracellular space] → ADP [cytosol] + Glycine betaine [cytosol] + H+ [cytosol] + Phosphate [cytosol] | several | - | WP_059376614.1 and WP_059376618.1 | -
GLYBt2r: Glycine betaine transport via proton symport, reversible | Glycine betaine [extracellular space] + H+ [extracellular space] ⇌ Glycine betaine [cytosol] + H+ [cytosol] | several | - | - | -
GLYC3Pt6: Glycerol-3-phosphate : phosphate antiporter | Phosphate [cytosol] + Glycerol 3-phosphate [extracellular space] → Glycerol 3-phosphate [cytosol] + Phosphate [extracellular space] | several | - | WP_059376721.1 | -
HDCAt2pp: Hexadecanoate transport via proton symport | H+ [periplasm] + Hexadecanoate (n-C16:0) [periplasm] → H+ [cytosol] + Hexadecanoate (n-C16:0) [cytosol] | several | - | - | -
HISt2r: L histidine reversible transport via proton symport | H+ [extracellular space] + L-Histidine [extracellular space] ⇌ H+ [cytosol] + L-Histidine [cytosol] | several | - | WP_059378299.1 | -
ILEt2r: L isoleucine reversible transport via proton symport | H+ [extracellular space] + L-Isoleucine [extracellular space] ⇌ H+ [cytosol] + L-Isoleucine [cytosol] | several | - | WP_059377219.1 or WP_059379191.1 | -
INSTt2: Inositol transport in via proton symport | H+ [extracellular space] + Myo-Inositol [extracellular space] ⇌ H+ [cytosol] + Myo-Inositol [cytosol] | several | - | - | -
LEUt2r: L leucine reversible transport via proton symport | H+ [extracellular space] + L-Leucine [extracellular space] ⇌ H+ [cytosol] + L-Leucine [cytosol] | several | - | WP_059377219.1 or WP_059379191.1 | -
MALt2r: L malate reversible transport via proton symport | H+ [extracellular space] + L-Malate [extracellular space] ⇌ H+ [cytosol] + L-Malate [cytosol] | several | - | WP_059377182.1 | -
MALt4: Namalate symporter | L-Malate [extracellular space] + Sodium [extracellular space] → L-Malate [cytosol] + Sodium [cytosol] | several | - | WP_059377175.1 | -
MALTHPabc | ATP [cytosol] + H2O [cytosol] + Maltoheptaose [extracellular space] → ADP [cytosol] + H+ [cytosol] + Maltoheptaose [cytosol] + Phosphate [cytosol] | several | - | - | -
METabc: L-methionine transport via ABC system | ATP [cytosol] + H2O [cytosol] + L-Methionine [extracellular space] → ADP [cytosol] + H+ [cytosol] + L-Methionine [cytosol] + Phosphate [cytosol] | several | - | (WP_059378090.1 and WP_059378106.1 and WP_059378108.1) or (WP_059378106.1 and WP_059378108.1 and WP_059378121.1) | -
METSabc: L methionine S oxide transport via ABC system | ATP [cytosol] + H2O [cytosol] + L Methionine S oxide [extracellular space] → ADP [cytosol] + H+ [cytosol] + Phosphate [cytosol] + L Methionine S oxide [cytosol] | several | - | WP_059378090.1 and WP_059378106.1 and WP_059378108.1 | -
METSRabc: L methionine R oxide transport via ABC system | ATP [cytosol] + H2O [cytosol] + L methionine R oxide [extracellular space] → ADP [cytosol] + H+ [cytosol] + Phosphate [cytosol] + L methionine R oxide [cytosol] | several | - | WP_059378090.1 and WP_059378106.1 and WP_059378108.1 | -
MG2abc: Magnesium transport via ABC system | ATP [cytosol] + H2O [cytosol] + Magnesium [extracellular space] → ADP [cytosol] + H+ [cytosol] + Magnesium [cytosol] + Phosphate [cytosol] | several | 3.6.3.2 | WP_059378885.1 | -
MGt5: Magnesium transport in/out via permease (no H+) | Magnesium [extracellular space] → Magnesium [cytosol] | several | - | WP_059375901.1 | -
MNabc: Manganese transport via ABC system | ATP [cytosol] + H2O [cytosol] + Mn2+ [extracellular space] → ADP [cytosol] + H+ [cytosol] + Mn2+ [cytosol] + Phosphate [cytosol] | several | 3.6.3.35 | WP_059378771.1 or (WP_059379093.1 and WP_059379163.1 and WP_059379165.1) | -
MNt2: Manganese transport in via proton symport | H+ [extracellular space] + Mn2+ [extracellular space] → H+ [cytosol] + Mn2+ [cytosol] | several | - | WP_059378325.1 | -
NAt3_2: Sodium proton antiporter (H:NA is 2) | Sodium [cytosol] + 2 H+ [extracellular space] → 2 H+ [cytosol] + Sodium [extracellular space] | several | - | WP_082138806.1 | -
NIabc: Nickel transport via ABC system | ATP [cytosol] + H2O [cytosol] + Nickel [extracellular space] → ADP [cytosol] + H+ [cytosol] + Nickel [cytosol] + Phosphate [cytosol] | several | 3.6.3.24 | WP_059376285.1 or (WP_059376285.1 and WP_059378108.1) | -
OCDCAt2pp: Octadecanoate transport via proton symport | H+ [periplasm] + Octadecanoate (n-C18:0) [periplasm] → H+ [cytosol] + Octadecanoate (n-C18:0) [cytosol] | several | - | - | -
OCDCEAt2pp: Octadecenoate transport via proton symport | H+ [periplasm] + Octadecenoate (n-C18:1) [periplasm] → H+ [cytosol] + Octadecenoate (n-C18:1) [cytosol] | several | - | - | -
PDIMAT: Pdima translocase | Phthiocerol dimycocerosate A (Mtb) [cytosol] → Phthiocerol dimycocerosate A (Mtb) [extracellular space] | several | - | - | -
PHEt2r: L phenylalanine reversible transport via proton symport | H+ [extracellular space] + L-Phenylalanine [extracellular space] ⇌ H+ [cytosol] + L-Phenylalanine [cytosol] | several | - | - | -
PIabc: Phosphate transport via ABC system | ATP [cytosol] + H2O [cytosol] + Phosphate [extracellular space] → ADP [cytosol] + H+ [cytosol] + 2 Phosphate [cytosol] | several | 3.6.3.27 | WP_059377723.1 or (WP_059377723.1 and WP_059377731.1 and WP_059377734.1 and WP_059377736.1) | -
PROabc: L-proline transport via ABC system | ATP [cytosol] + H2O [cytosol] + L-Proline [extracellular space] → ADP [cytosol] + H+ [cytosol] + Phosphate [cytosol] + L-Proline [cytosol] | several | - | WP_059376614.1 and WP_059376618.1 | -
RIBFLVt2: Riboflavin transport in via proton symport | H+ [extracellular space] + Riboflavin [extracellular space] → H+ [cytosol] + Riboflavin [cytosol] | several | - | WP_059376783.1 | -
SERt2r: L serine reversible transport via proton symport | H+ [extracellular space] + L-Serine [extracellular space] ⇌ H+ [cytosol] + L-Serine [cytosol] | several | - | WP_059376282.1 or WP_059377268.1 | -
SO4t2: Sulfate transport in via proton symport | H+ [extracellular space] + Sulfate [extracellular space] → H+ [cytosol] + Sulfate [cytosol] | several | - | - | -
SPMDabc: Spermidine transport via ABC system | ATP [cytosol] + H2O [cytosol] + Spermidine [extracellular space] → ADP [cytosol] + H+ [cytosol] + Phosphate [cytosol] + Spermidine [cytosol] | several | 3.6.3.31 | WP_059377811.1 and WP_059377814.1 and WP_059377817.1 and WP_082138827.1 | -
TTDCAt2pp: Tetradecanoate transport via proton symport | H+ [periplasm] + Tetradecanoate (n-C14:0) [periplasm] → H+ [cytosol] + Tetradecanoate (n-C14:0) [cytosol] | several | - | - | -
TTONtex: Trithionate transport | Trithionate [extracellular space] → Trithionate [periplasm] | several | - | - | -
URAt2: Uracil transport in via proton symport | H+ [extracellular space] + Uracil [extracellular space] → H+ [cytosol] + Uracil [cytosol] | several | - | WP_059378958.1 | -
URATEt_1: Urate permease | H+ [extracellular space] + Urate [extracellular space] ⇌ H+ [cytosol] + Urate [cytosol] | several | - | WP_059378052.1 | -
VALt2r: L valine reversible transport via proton symport | H+ [extracellular space] + L-Valine [extracellular space] ⇌ H+ [cytosol] + L-Valine [cytosol] | several | - | WP_059377219.1 or WP_059379191.1 | -
XANt2: Xanthine transport in via proton symport | H+ [extracellular space] + Xanthine [extracellular space] → H+ [cytosol] + Xanthine [cytosol] | several | - | WP_059378052.1 | -
COabc: Cobalt transport via ABC system | ATP [cytosol] + H2O [cytosol] + Co2+ [extracellular space] → ADP [cytosol] + Co2+ [cytosol] + H+ [cytosol] + Phosphate [cytosol] | several | - | WP_059377902.1 and WP_059378064.1 and WP_074717851.1 | -
COBALTt5: Cobalt (Co+2) transport via diffusion (extracellular to cytoplasm) | Co2+ [cytosol] ⇌ Co2+ [extracellular space] | several | - | - | -
ZN2t4: Zinc transport out via antiport | Zinc [cytosol] + H+ [extracellular space] + Potassium [extracellular space] → H+ [cytosol] + Potassium [cytosol] + Zinc [extracellular space] | several | - | WP_082138836.1 | -
ZNabc: Zinc transport via ABC system | ATP [cytosol] + H2O [cytosol] + Zinc [extracellular space] → ADP [cytosol] + H+ [cytosol] + Phosphate [cytosol] + Zinc [cytosol] | several | 3.6.3.5 | WP_059378771.1 or (WP_059379093.1 and WP_059379163.1 and WP_059379165.1) | -

Genes: WP_059376810.1, WP_082138833.1, WP_059377902.1, WP_059378064.1, WP_074717851.1, WP_059379150.1, WP_082138849.1, WP_059376282.1, WP_059377268.1, WP_059378067.1, WP_059378301.1, WP_059378660.1, WP_059378666.1, WP_059378670.1, WP_059375143.1, WP_059376640.1, WP_059376197.1, WP_059378331.1, WP_059378332.1, WP_059378334.1, WP_059378286.1, WP_059378288.1, WP_059378290.1, WP_059378292.1, WP_059375638.1, WP_059378139.1, WP_059376614.1, WP_059376618.1, WP_059376721.1, WP_059378299.1, WP_059377219.1, WP_059379191.1, WP_059377182.1, WP_059377175.1, WP_059378090.1, WP_059378106.1, WP_059378108.1, WP_059378121.1, WP_059378885.1, WP_059375901.1, WP_059378771.1, WP_059379093.1, WP_059379163.1, WP_059379165.1, WP_059378325.1, WP_082138806.1, WP_059376285.1, WP_059377723.1, WP_059377731.1, WP_059377734.1, WP_059377736.1, WP_059376783.1, WP_059377811.1, WP_059377814.1, WP_059377817.1, WP_082138827.1, WP_059378958.1, WP_059378052.1, WP_082138836.1